# Biosynthesis of secondary metabolites - Ischnura elegans (blue-tailed damselfly) (part 2 of 2)
KEGG pathway iel01110
Organism: Ischnura elegans (blue-tailed damselfly) (Eukaryotes > Animals > Insects > other Insecta)
Projected from a reference pathway through KEGG orthologs, so not all of it need apply to this organism.

Further reactions:
Links Triacylglycerol and 1,2-Diacyl-sn-glycerol. Triacylglycerol + CoA <=> 1,2-Diacyl-sn-glycerol + Acyl-CoA (R02251, EC 2.3.1.20). Catalysed by diacylglycerol O-acyltransferase 1: mdy (124156329).
Phosphatidylcholine <=> (9Z,12Z,15Z)-Octadecatrienoic acid. Phosphatidylcholine + H2O <=> 1-Acyl-sn-glycero-3-phosphocholine + (9Z,12Z,15Z)-Octadecatrienoic acid (R07859, EC 3.1.1.4). Catalysed by secretory phospholipase A2: LOC124153274 (124153274), LOC124155131 (124155131), LOC124156585 (124156585), LOC124158802 (124158802); cytosolic phospholipase A2: LOC124165205 (124165205); calcium-independent phospholipase A2: LOC124157327 (124157327).
Phosphatidylethanolamine <=> 1,2-Diacyl-sn-glycerol. Phosphatidylethanolamine + H2O <=> 1,2-Diacyl-sn-glycerol + Ethanolamine phosphate (R02052, EC 3.1.4.62). Catalysed by sphingomyelin synthase / ceramide phosphoethanolamine synthase / phosphatidylethanolamine phospholipase C: LOC124160570 (124160570); ceramide phosphoethanolamine synthase / phosphatidylethanolamine phospholipase C: LOC124160136 (124160136).
Phosphatidylethanolamine <=> 1,2-Diacyl-sn-glycerol. CDP-ethanolamine + 1,2-Diacyl-sn-glycerol <=> CMP + Phosphatidylethanolamine (R02057, EC 2.7.8.1). Catalysed by ethanolaminephosphotransferase: 124156363, bbc (124162944).
Phosphatidylserine <=> Phosphatidylethanolamine. Phosphatidylethanolamine + L-Serine <=> Phosphatidylserine + Ethanolamine (R07376, EC 2.7.8.29). Catalysed by phosphatidylserine synthase 2: 124159122.
ADP <=> ATP. ATP + NDP <=> ADP + Nucleoside triphosphate (R00331, EC 2.7.4.6). Catalysed by nucleoside-diphosphate kinase: nmdyn-D7 (124153995), awd (124158839), 124170602.
L-Ornithine <=> L-Glutamate 5-semialdehyde. L-Ornithine + 2-Oxoglutarate <=> L-Glutamate 5-semialdehyde + L-Glutamate (R00667, EC 2.6.1.13). Catalysed by ornithine--oxo-acid transaminase: Oat (124155426).
L-Glutamate 5-semialdehyde <=> L-Glutamyl 5-phosphate. L-Glutamate 5-semialdehyde + Orthophosphate + NADP+ <=> L-Glutamyl 5-phosphate + NADPH + H+ (R03313, EC 1.2.1.41). Catalysed by delta-1-pyrroline-5-carboxylate synthetase: P5CS.
L-Ornithine <=> Putrescine. L-Ornithine <=> Putrescine + CO2 (R00670, EC 4.1.1.17). Catalysed by ornithine decarboxylase: LOC124155510 (124155510).
S-Adenosylmethioninamine + Putrescine <=> Spermidine. S-Adenosylmethioninamine + Putrescine <=> 5'-Methylthioadenosine + Spermidine (R01920, EC 2.5.1.16). Catalysed by spermidine synthase: SpdS (124157188).
sn-Glycerol 3-phosphate <=> Glycerone phosphate. sn-Glycerol 3-phosphate + NAD+ <=> Glycerone phosphate + NADH + H+ (R00842, EC 1.1.1.8). Catalysed by glycerol-3-phosphate dehydrogenase (NAD+): Gpdh1 (124160121).
sn-Glycerol 3-phosphate <=> Glycerone phosphate. sn-Glycerol 3-phosphate + FAD <=> Glycerone phosphate + FADH2 (R00848, EC 1.1.5.3). Catalysed by glycerol-3-phosphate dehydrogenase: Gpo1 (124156322).
sn-Glycerol 3-phosphate <=> 1-Acyl-sn-glycerol 3-phosphate. sn-Glycerol 3-phosphate + Acyl-CoA <=> 1-Acyl-sn-glycerol 3-phosphate + CoA (R00851, EC 2.3.1.15). Catalysed by glycerol-3-phosphate O-acyltransferase 1/2: mino (124153591); glycerol-3-phosphate O-acyltransferase 3/4: Gpat4 (124156380).
D-Ribulose 5-phosphate <=> D-Xylulose 5-phosphate (R01529, EC 5.1.3.1). Catalysed by ribulose-phosphate 3-epimerase: Rpe (124162286).
4-Hydroxy-3-polyprenylbenzoate <=> 3,4-Dihydroxy-5-polyprenylbenzoate. 4-Hydroxy-3-polyprenylbenzoate + 2 Reduced [2Fe-2S] ferredoxin + Oxygen + 2 H+ <=> 3,4-Dihydroxy-5-polyprenylbenzoate + 2 Oxidized [2Fe-2S] ferredoxin + H2O (R08770, EC 1.14.15.45). Catalysed by 4-hydroxy-3-polyprenylbenzoate 5-hydroxylase / 2-methoxy-6-polyprenylphenol 4-hydroxylase: Coq6 (124167846).
3,4-Dihydroxy-5-polyprenylbenzoate <=> 3-Methoxy-4-hydroxy-5-polyprenylbenzoate. 3,4-Dihydroxy-5-polyprenylbenzoate + S-Adenosyl-L-methionine <=> 3-Methoxy-4-hydroxy-5-polyprenylbenzoate + S-Adenosyl-L-homocysteine (R08771, EC 2.1.1.114). Catalysed by polyprenyldihydroxybenzoate methyltransferase / 3-demethylubiquinol 3-O-methyltransferase: Coq3 (124166008).
3-Methoxy-4-hydroxy-5-polyprenylbenzoate <=> 2-Polyprenyl-6-methoxyphenol. 3-Methoxy-4-hydroxy-5-polyprenylbenzoate <=> 2-Polyprenyl-6-methoxyphenol + CO2 (R08772, EC 4.1.1.130). Catalysed by 4-hydroxy-3-methoxy-5-polyprenylbenzoate decarboxylase: LOC124157354 (124157354), LOC124157377 (124157377).
2-Polyprenyl-6-methoxyphenol <=> 2-Polyprenyl-6-methoxy-1,4-benzoquinone. 2-Polyprenyl-6-methoxyphenol + Oxygen <=> 2-Polyprenyl-6-methoxy-1,4-benzoquinone + H2O (R08773, EC 1.14.13.-). Catalysed by 4-hydroxy-3-polyprenylbenzoate 5-hydroxylase / 2-methoxy-6-polyprenylphenol 4-hydroxylase: Coq6.
2-Polyprenyl-6-methoxy-1,4-benzoquinone <=> 2-Polyprenyl-3-methyl-6-methoxy-1,4-benzoquinone. 2-Polyprenyl-6-methoxy-1,4-benzoquinone + S-Adenosyl-L-methionine <=> 2-Polyprenyl-3-methyl-6-methoxy-1,4-benzoquinone + S-Adenosyl-L-homocysteine (R08774). Catalysed by 2-methoxy-6-polyprenyl-1,4-benzoquinol methylase: Coq5.
2-Polyprenyl-3-methyl-6-methoxy-1,4-benzoquinone <=> 2-Polyprenyl-3-methyl-5-hydroxy-6-methoxy-1,4-benzoquinone. 2-Polyprenyl-3-methyl-6-methoxy-1,4-benzoquinone + Reduced acceptor + Oxygen <=> 2-Polyprenyl-3-methyl-5-hydroxy-6-methoxy-1,4-benzoquinone + Acceptor + H2O (R08775, EC 1.14.13.-). Catalysed by 3-demethoxyubiquinol 3-hydroxylase: Coq7.
2-Polyprenyl-3-methyl-5-hydroxy-6-methoxy-1,4-benzoquinone <=> Ubiquinone. 2-Polyprenyl-3-methyl-5-hydroxy-6-methoxy-1,4-benzoquinone + S-Adenosyl-L-methionine <=> Ubiquinone + S-Adenosyl-L-homocysteine (R08781, EC 2.1.1.64). Catalysed by polyprenyldihydroxybenzoate methyltransferase / 3-demethylubiquinol 3-O-methyltransferase: Coq3.
2-Polyprenyl-3-methyl-6-methoxy-1,4-benzoquinone <=> 2-Polyprenyl-3-methyl-5-hydroxy-6-methoxy-1,4-benzoquinone. 2-Polyprenyl-3-methyl-6-methoxy-1,4-benzoquinone + NADH + Oxygen <=> 2-Polyprenyl-3-methyl-5-hydroxy-6-methoxy-1,4-benzoquinone + NAD+ + H2O (R13408, EC 1.14.13.253). Catalysed by 3-demethoxyubiquinone 3-hydroxylase (NADH): Coq7.
D-Fructose 6-phosphate <=> D-Fructose 1,6-bisphosphate. ATP + D-Fructose 6-phosphate <=> ADP + D-Fructose 1,6-bisphosphate (R00756, EC 2.7.1.11). Catalysed by 6-phosphofructokinase 1: Pfk (124154262).
D-Fructose 1,6-bisphosphate <=> Glycerone phosphate + D-Glyceraldehyde 3-phosphate (R01068, EC 4.1.2.13). Catalysed by fructose-bisphosphate aldolase, class I: LOC124155971 (124155971).
D-Glyceraldehyde 3-phosphate <=> Glycerone phosphate (R01015, EC 5.3.1.1). Catalysed by triosephosphate isomerase (TIM): Tpi (124163466).
D-Glyceraldehyde 3-phosphate <=> 3-Phospho-D-glyceroyl phosphate. D-Glyceraldehyde 3-phosphate + Orthophosphate + NAD+ <=> 3-Phospho-D-glyceroyl phosphate + NADH + H+ (R01061, EC 1.2.1.12). Catalysed by glyceraldehyde 3-phosphate dehydrogenase (phosphorylating): 124168412, 124170969.
D-Glyceraldehyde 3-phosphate + D-Fructose 6-phosphate <=> D-Erythrose 4-phosphate + D-Xylulose 5-phosphate. D-Fructose 6-phosphate + D-Glyceraldehyde 3-phosphate <=> D-Erythrose 4-phosphate + D-Xylulose 5-phosphate (R01067, EC 2.2.1.1). Catalysed by transketolase: 124170731.
D-Glyceraldehyde 3-phosphate + Sedoheptulose 7-phosphate <=> D-Xylulose 5-phosphate + D-Ribose 5-phosphate. Sedoheptulose 7-phosphate + D-Glyceraldehyde 3-phosphate <=> D-Ribose 5-phosphate + D-Xylulose 5-phosphate (R01641, EC 2.2.1.1). Catalysed by transketolase: 124170731.
D-Ribose 5-phosphate <=> 5-Phospho-alpha-D-ribose 1-diphosphate. ATP + D-Ribose 5-phosphate <=> AMP + 5-Phospho-alpha-D-ribose 1-diphosphate (R01049, EC 2.7.6.1). Catalysed by ribose-phosphate pyrophosphokinase: Prps (124158665).
D-Ribose 5-phosphate <=> D-Ribulose 5-phosphate (R01056, EC 5.3.1.6). Catalysed by ribose 5-phosphate isomerase A: Rpi (124155327).
D-Glyceraldehyde 3-phosphate + Sedoheptulose 7-phosphate <=> D-Erythrose 4-phosphate + D-Fructose 6-phosphate. Sedoheptulose 7-phosphate + D-Glyceraldehyde 3-phosphate <=> D-Erythrose 4-phosphate + D-Fructose 6-phosphate (R08575, EC 2.2.1.2). Catalysed by transaldolase: Taldo (124162041).
D-Fructose 6-phosphate <=> D-Fructose 1,6-bisphosphate. D-Fructose 1,6-bisphosphate + H2O <=> D-Fructose 6-phosphate + Orthophosphate (R00762, EC 3.1.3.11). Catalysed by fructose-1,6-bisphosphatase I: fbp (124167297).
L-2-Aminoadipate <=> 2-Oxoadipate. L-2-Aminoadipate + 2-Oxoglutarate <=> 2-Oxoadipate + L-Glutamate (R01939, EC 2.6.1.39). Catalysed by kynurenine/2-aminoadipate aminotransferase: LOC124161982 (124161982), LOC124162036 (124162036), LOC124162355 (124162355).
2-Oxoadipate <=> Glutaryl-CoA. 2-Oxoadipate + CoA + NAD+ <=> Glutaryl-CoA + CO2 + NADH + H+ (R01933, EC 1.2.1.-). Catalysed by dihydrolipoyl dehydrogenase: LOC124166960; 2-oxoglutarate dehydrogenase E2 component (dihydrolipoamide succinyltransferase): LOC124168241; 2-oxoadipate dehydrogenase E1 component: 124167760.
Glutaryl-CoA <=> Crotonoyl-CoA. Glutaryl-CoA + Electron-transferring flavoprotein <=> Crotonoyl-CoA + Reduced electron-transferring flavoprotein + CO2 (R02488, EC 1.3.8.6). Catalysed by glutaryl-CoA dehydrogenase: 124171343.
L-2-Aminoadipate 6-semialdehyde <=> N6-(L-1,3-Dicarboxypropyl)-L-lysine. N6-(L-1,3-Dicarboxypropyl)-L-lysine + NAD+ + H2O <=> L-Glutamate + L-2-Aminoadipate 6-semialdehyde + NADH + H+ (R02313, EC 1.5.1.9). Catalysed by alpha-aminoadipic semialdehyde synthase: LKRSDH (124166535).
N6-(L-1,3-Dicarboxypropyl)-L-lysine <=> L-Lysine. N6-(L-1,3-Dicarboxypropyl)-L-lysine + NADP+ + H2O <=> L-Lysine + 2-Oxoglutarate + NADPH + H+ (R00716, EC 1.5.1.8). Catalysed by alpha-aminoadipic semialdehyde synthase: LKRSDH.
L-2-Aminoadipate <=> L-2-Aminoadipate 6-semialdehyde. L-2-Aminoadipate 6-semialdehyde + NAD+ + H2O <=> L-2-Aminoadipate + NADH + H+ (R03102, EC 1.2.1.31). Catalysed by aldehyde dehydrogenase family 7 member A1: Aldh7A1.
L-2-Aminoadipate <=> L-2-Aminoadipate 6-semialdehyde. L-2-Aminoadipate 6-semialdehyde + NADP+ + H2O <=> L-2-Aminoadipate + NADPH + H+ (R03103, EC 1.2.1.31). Catalysed by aldehyde dehydrogenase family 7 member A1: Aldh7A1.
S-Adenosyl-L-methionine <=> S-Adenosylmethioninamine. S-Adenosyl-L-methionine + H+ <=> S-Adenosylmethioninamine + CO2 (R00178, EC 4.1.1.50). Catalysed by S-adenosylmethionine decarboxylase: SamDC (124170997).
L-Arginine <=> Urea + L-Ornithine. L-Arginine + H2O <=> L-Ornithine + Urea (R00551, EC 3.5.3.1). Catalysed by arginase: arg (124154040).
L-Arginine <=> L-Citrulline. 2 L-Arginine + 4 Oxygen + 3 NADPH + 3 H+ <=> 2 Nitric oxide + 2 L-Citrulline + 3 NADP+ + 4 H2O (R00557, EC 1.14.13.39). Catalysed by nitric-oxide synthase, brain: Nos (124159043).
Isocitrate <=> 2-Oxoglutarate. Isocitrate + NAD+ <=> 2-Oxoglutarate + CO2 + NADH + H+ (R00709, EC 1.1.1.41). Catalysed by isocitrate dehydrogenase (NAD+): Idh3b (124153585), 124161996, Idh3a (124166687), LOC124171692 (124171692).
Isocitrate <=> Oxalosuccinate. Isocitrate + NADP+ <=> Oxalosuccinate + NADPH + H+ (R01899, EC 1.1.1.42). Catalysed by isocitrate dehydrogenase: Idh (124159328), 124161183.
Oxalosuccinate <=> 2-Oxoglutarate. Oxalosuccinate <=> 2-Oxoglutarate + CO2 (R00268, EC 1.1.1.42). Catalysed by isocitrate dehydrogenase: Idh, 124161183.
(S)-Malate <=> Fumarate. (S)-Malate <=> Fumarate + H2O (R01082, EC 4.2.1.2). Catalysed by fumarate hydratase, class II: LOC124154716 (124154716).
D-Glucose 1-phosphate <=> alpha-D-Glucose 6-phosphate (R00959, EC 5.4.2.2). Catalysed by phosphoglucomutase: Pgm1 (124166351); phosphoglucomutase / phosphopentomutase: Pgm2a (124157646).
alpha-D-Glucose 6-phosphate <=> beta-D-Glucose 6-phosphate (R02739, EC 5.1.3.15, 5.3.1.9). Catalysed by glucose-6-phosphate 1-epimerase: 124168973; glucose-6-phosphate isomerase: Pgi (124155409).
beta-D-Glucose 6-phosphate <=> D-Glucono-1,5-lactone 6-phosphate. beta-D-Glucose 6-phosphate + NADP+ <=> D-Glucono-1,5-lactone 6-phosphate + NADPH + H+ (R02736, EC 1.1.1.363, 1.1.1.49). Catalysed by glucose-6-phosphate 1-dehydrogenase: Zw (124171757).
D-Glucono-1,5-lactone 6-phosphate <=> 6-Phospho-D-gluconate. D-Glucono-1,5-lactone 6-phosphate + H2O <=> 6-Phospho-D-gluconate (R02035, EC 3.1.1.31). Catalysed by 6-phosphogluconolactonase: Pgls (124164199).
6-Phospho-D-gluconate <=> D-Ribulose 5-phosphate. 6-Phospho-D-gluconate + NADP+ <=> D-Ribulose 5-phosphate + CO2 + NADPH + H+ (R01528, EC 1.1.1.44). Catalysed by 6-phosphogluconate dehydrogenase: Pgd (124163641).
6-Phospho-D-gluconate <=> D-Ribulose 5-phosphate. 6-Phospho-D-gluconate + NAD+ <=> D-Ribulose 5-phosphate + CO2 + NADH + H+ (R10221, EC 1.1.1.343). Catalysed by 6-phosphogluconate dehydrogenase: Pgd.
beta-D-Glucose 6-phosphate <=> D-Glucono-1,5-lactone 6-phosphate. beta-D-Glucose 6-phosphate + NAD+ <=> D-Glucono-1,5-lactone 6-phosphate + NADH + H+ (R10907, EC 1.1.1.363). Catalysed by glucose-6-phosphate 1-dehydrogenase: Zw.
alpha-D-Glucose 6-phosphate <=> beta-D-Fructose 6-phosphate (R02740, EC 5.3.1.9). Catalysed by glucose-6-phosphate isomerase: Pgi.
alpha-D-Glucose 6-phosphate <=> D-Fructose 6-phosphate (R13199, EC 5.3.1.9). Catalysed by glucose-6-phosphate isomerase: Pgi.
D-Glucose 1-phosphate <=> D-Glucose 6-phosphate (R08639, EC 5.4.2.2). Catalysed by phosphoglucomutase: Pgm1.
D-Glucose 6-phosphate <=> D-Glucose. ATP + D-Glucose <=> ADP + D-Glucose 6-phosphate (R00299, EC 2.7.1.1). Catalysed by hexokinase: Hex-A (124155705), LOC124160125 (124160125).
D-Glucose <=> D-Glucono-1,5-lactone. D-Glucose + Quinone <=> D-Glucono-1,5-lactone + Hydroquinone (R00305, EC 1.1.5.9). Catalysed by glucose 1-dehydrogenase (FAD, quinone): 124155100, 124155102, Gld (124155463), 124156084, 124156317, 124156409.
D-Glucono-1,5-lactone <=> D-Gluconic acid. D-Glucono-1,5-lactone + H2O <=> D-Gluconic acid (R01519, EC 3.1.1.17). Catalysed by gluconolactonase: LOC124161850 (124161850), LOC124172895 (124172895).
D-Glucose 6-phosphate <=> D-Glucose. D-Glucose 6-phosphate + H2O <=> D-Glucose + Orthophosphate (R00303, EC 3.1.3.9). Catalysed by glucose-6-phosphatase: G6P (124167173).
D-Glucose 6-phosphate <=> D-Fructose 6-phosphate (R00771, EC 5.3.1.9). Catalysed by glucose-6-phosphate isomerase: Pgi.
D-Glucose 6-phosphate <=> 1D-myo-Inositol 3-phosphate (R07324, EC 5.5.1.4). Catalysed by myo-inositol-1-phosphate synthase: Inos (124170728).
1D-myo-Inositol 3-phosphate <=> myo-Inositol. 1D-myo-Inositol 3-phosphate + H2O <=> myo-Inositol + Orthophosphate (R01187, EC 3.1.3.25). Catalysed by myo-inositol-1(or 4)-monophosphatase: LOC124167353 (124167353).
Starch <=> D-Glucose 1-phosphate. Starch + Orthophosphate <=> Amylose + D-Glucose 1-phosphate (R02111, EC 2.4.1.1). Catalysed by glycogen phosphorylase: Glyp (124157707); glycogen debranching enzyme: 124155659.
Starch <=> Maltose + Dextrin. Starch <=> Dextrin + Maltose (R02112, EC 3.2.1.1). Catalysed by alpha-amylase: 124154442, 124159344.
Maltodextrin <=> Maltose. Maltodextrin + H2O <=> Maltose (R11262, EC 3.2.1.1). Catalysed by alpha-amylase: 124154442, 124159344.
alpha,alpha-Trehalose <=> D-Glucose. alpha,alpha-Trehalose + H2O <=> 2 D-Glucose (R00010, EC 3.2.1.28). Catalysed by alpha,alpha-trehalase: Treh (124171460).
Succinate <=> Succinyl-CoA. GTP + Succinate + CoA <=> GDP + Orthophosphate + Succinyl-CoA (R00432, EC 6.2.1.4). Catalysed by succinyl-CoA synthetase alpha subunit: Scsalpha1 (124155451); succinyl-CoA synthetase beta subunit: ScsbetaA (124161308), ScsbetaG (124170673).
Succinate <=> Succinyl-CoA. ITP + Succinate + CoA <=> IDP + Orthophosphate + Succinyl-CoA (R00727, EC 6.2.1.4). Catalysed by succinyl-CoA synthetase alpha subunit: Scsalpha1; succinyl-CoA synthetase beta subunit: ScsbetaA, ScsbetaG.
Succinate <=> Fumarate. Quinone + Succinate <=> Hydroquinone + Fumarate (R02164, EC 1.3.5.1). Catalysed by succinate dehydrogenase (ubiquinone) flavoprotein subunit: SdhA (124164539); succinate dehydrogenase (ubiquinone) iron-sulfur subunit: 124155733, 124159186; succinate dehydrogenase (ubiquinone) cytochrome b560 subunit: LOC124157992 (124157992); succinate dehydrogenase (ubiquinone) membrane anchor subunit: SdhD (124167820).
L-Threonine <=> Glycine. L-Threonine <=> Glycine + Acetaldehyde (R00751, EC 4.1.2.48). Catalysed by threonine aldolase: LOC124167781 (124167781).
L-Threonine <=> 2-Oxobutanoate. L-Threonine <=> 2-Oxobutanoate + Ammonia (R00996, EC 4.3.1.19). Catalysed by threonine dehydratase: Srr.
Fe-coproporphyrin III <=> Coproporphyrin III. Fe-coproporphyrin III + 2 H+ <=> Coproporphyrin III + Fe2+ (R11329, EC 4.99.1.9). Catalysed by protoporphyrin/coproporphyrin ferrochelatase: FeCH.
Aminofructose 6-phosphate <=> Iminoerythrose 4-phosphate. Aminofructose 6-phosphate + D-Ribose 5-phosphate <=> Iminoerythrose 4-phosphate + Sedoheptulose 7-phosphate (R06590, EC 2.2.1.1). Catalysed by transketolase: 124170731.
AMP <=> ADP. ADP + H2O <=> AMP + Orthophosphate (R00122, EC 3.6.1.5). Catalysed by apyrase: LOC124156343.
AMP <=> ADP. ATP + AMP <=> 2 ADP (R00127, EC 2.7.4.3). Catalysed by adenylate kinase: Ak2 (124154034), 124165443, 124166454; adenylate kinase: Ak6 (124164867).
AMP <=> IMP. AMP + H2O <=> IMP + Ammonia (R00181, EC 3.5.4.6). Catalysed by AMP deaminase: AMPdeam (124168485).
IMP <=> 1-(5'-Phosphoribosyl)-5-formamido-4-imidazolecarboxamide. IMP + H2O <=> 1-(5'-Phosphoribosyl)-5-formamido-4-imidazolecarboxamide (R01127, EC 3.5.4.10). Catalysed by phosphoribosylaminoimidazolecarboxamide formyltransferase / IMP cyclohydrolase: 124161241.
IMP <=> Xanthosine 5'-phosphate. IMP + NAD+ + H2O <=> Xanthosine 5'-phosphate + NADH + H+ (R01130, EC 1.1.1.205). Catalysed by IMP dehydrogenase: ras (124170681).
Xanthosine 5'-phosphate <=> Xanthosine. Xanthosine 5'-phosphate + H2O <=> Xanthosine + Orthophosphate (R02719, EC 3.1.3.5). Catalysed by 5'-nucleotidase: Nt5b (124156169), LOC124156255 (124156255); 5'-nucleotidase: 124171095.
Xanthosine <=> Xanthine. Xanthosine + Orthophosphate <=> Xanthine + alpha-D-Ribose 1-phosphate (R02297, EC 2.4.2.1). Catalysed by purine-nucleoside phosphorylase: 124164195.
AMP <=> ADP. Nucleoside triphosphate + AMP <=> NDP + ADP (R00333, EC 2.7.4.10). Catalysed by nucleoside-triphosphate--adenylate kinase: Ak3 (124171053).
L-Asparagine <=> L-Aspartate. L-Asparagine + H2O <=> L-Aspartate + Ammonia (R00485, EC 3.5.1.1). Catalysed by L-asparaginase / beta-aspartyl-peptidase: LOC124163085 (124163085).
Sulfate <=> Adenylyl sulfate. ATP + Sulfate <=> Diphosphate + Adenylyl sulfate (R00529, EC 2.7.7.4). Catalysed by 3'-phosphoadenosine 5'-phosphosulfate synthase: Papss (124160251).
L-Asparagine <=> L-Aspartate. ATP + L-Aspartate + L-Glutamine + H2O <=> AMP + Diphosphate + L-Asparagine + L-Glutamate (R00578, EC 6.3.5.4). Catalysed by asparagine synthase (glutamine-hydrolysing): AsnS (124164559).
N-Acetylornithine <=> L-Ornithine. N-Acetylornithine + H2O <=> Acetate + L-Ornithine (R00669, EC 3.5.1.14). Catalysed by aminoacylase: LOC124156606 (124156606).
(S)-Lactate <=> Pyruvate. (S)-Lactate + NAD+ <=> Pyruvate + NADH + H+ (R00703, EC 1.1.1.27). Catalysed by L-lactate dehydrogenase: Ldh (124159244).
Ethanol <=> Acetaldehyde. Ethanol + NADP+ <=> Acetaldehyde + NADPH + H+ (R00746, EC 1.1.1.2). Catalysed by alcohol dehydrogenase (NADP+): LOC124167680 (124167680), LOC124168054 (124168054), LOC124168274 (124168274).
Ethanol <=> Acetaldehyde. Ethanol + NAD+ <=> Acetaldehyde + NADH + H+ (R00754, EC 1.1.1.1). Catalysed by S-(hydroxymethyl)glutathione dehydrogenase / alcohol dehydrogenase: Fdh (124170948).
5-Phosphoribosylamine <=> 5-Phospho-alpha-D-ribose 1-diphosphate. 5-Phosphoribosylamine + Diphosphate + L-Glutamate <=> L-Glutamine + 5-Phospho-alpha-D-ribose 1-diphosphate + H2O (R01072, EC 2.4.2.14). Catalysed by amidophosphoribosyltransferase: 124168456.
L-Leucine <=> 4-Methyl-2-oxopentanoate. L-Leucine + 2-Oxoglutarate <=> 4-Methyl-2-oxopentanoate + L-Glutamate (R01090, EC 2.6.1.42). Catalysed by branched-chain amino acid aminotransferase: Bcat.
Butanoyl-CoA <=> Crotonoyl-CoA. Butanoyl-CoA + FAD <=> FADH2 + Crotonoyl-CoA (R01175, EC 1.3.3.6, 1.3.8.1, 1.3.8.7). Catalysed by acyl-CoA oxidase: ACOX1, LOC124158631, LOC124158633; butyryl-CoA dehydrogenase: Arc42 (124156179), 124157195; acyl-CoA dehydrogenase: Mcad (124158847); short-chain 2-methylacyl-CoA dehydrogenase: 124155410.
alpha-D-Glucose <=> beta-D-Glucose (R01602, EC 5.1.3.3). Catalysed by aldose 1-epimerase: LOC124153407 (124153407).
beta-D-Glucose <=> beta-D-Glucose 6-phosphate. ATP + beta-D-Glucose <=> ADP + beta-D-Glucose 6-phosphate (R01600, EC 2.7.1.1). Catalysed by hexokinase: Hex-A, LOC124160125.
beta-D-Glucose <=> beta-D-Glucose 6-phosphate. beta-D-Glucose + ADP <=> beta-D-Glucose 6-phosphate + AMP (R09086, EC 2.7.1.147). Catalysed by ADP-dependent glucokinase: 124154271.
alpha-D-Glucose <=> alpha-D-Glucose 6-phosphate. ATP + alpha-D-Glucose <=> ADP + alpha-D-Glucose 6-phosphate (R01786, EC 2.7.1.1). Catalysed by hexokinase: Hex-A, LOC124160125.
(S)-3-Hydroxybutanoyl-CoA <=> Acetoacetyl-CoA. (S)-3-Hydroxybutanoyl-CoA + NAD+ <=> Acetoacetyl-CoA + NADH + H+ (R01975, EC 1.1.1.35). Catalysed by 3-hydroxyacyl-CoA dehydrogenase: 124170513.
2-Hexaprenyl-3-methyl-5-hydroxy-6-methoxy-1,4-benzoquinone <=> Ubiquinone-6. 2-Hexaprenyl-3-methyl-5-hydroxy-6-methoxy-1,4-benzoquinone + S-Adenosyl-L-methionine <=> Ubiquinone-6 + S-Adenosyl-L-homocysteine (R02175, EC 2.1.1.64). Catalysed by polyprenyldihydroxybenzoate methyltransferase / 3-demethylubiquinol 3-O-methyltransferase: Coq3.
Bilirubin <=> Bilirubin beta-diglucuronide. 2 UDP-glucuronate + Bilirubin <=> 2 UDP + Bilirubin beta-diglucuronide (R02389, EC 2.4.1.17). Catalysed by glucuronosyltransferase: 124155094, 124156535, 124157744, 124168292, 124168428.
Bilirubin beta-diglucuronide <=> D-Urobilinogen. Bilirubin beta-diglucuronide + 2 H2O + 3 Reduced acceptor <=> D-Urobilinogen + 2 D-Glucuronate + 3 Acceptor (R04979, EC 3.2.1.31). Catalysed by beta-glucuronidase: 124159451, 124163215.
Bilirubin <=> Biliverdin. Bilirubin + NAD+ <=> Biliverdin + NADH + H+ (R02391, EC 1.3.1.24). Catalysed by biliverdin reductase / flavin reductase: 124168153.
Bilirubin <=> Biliverdin. Bilirubin + NADP+ <=> Biliverdin + NADPH + H+ (R02393, EC 1.3.1.24). Catalysed by biliverdin reductase / flavin reductase: 124168153.
Long-chain acyl-CoA <=> Long-chain alcohol. Long-chain acyl-CoA + 2 NADPH + 2 H+ <=> Long-chain alcohol + 2 NADP+ + CoA (R10104, EC 1.2.1.84). Catalysed by alcohol-forming fatty acyl-CoA reductase: 124153322, 124153324, 124153632, 124153633, 124153764, 124153781, 124153782, 124153784, 124153785, 124153842, 124154098, 124163046, 124174236.
(S)-3-Hydroxybutanoyl-CoA <=> Crotonoyl-CoA. (S)-3-Hydroxybutanoyl-CoA <=> Crotonoyl-CoA + H2O (R03026, EC 4.2.1.17). Catalysed by enoyl-CoA hydratase: Echs1 (124162047); enoyl-CoA hydratase / long-chain 3-hydroxyacyl-CoA dehydrogenase: Mtpalpha (124165834).
(S)-2-Methylbutanoyl-CoA <=> 2-Methylbut-2-enoyl-CoA. (S)-2-Methylbutanoyl-CoA + Acceptor <=> 2-Methylbut-2-enoyl-CoA + Reduced acceptor (R03172, EC 1.3.8.1, 1.3.8.5, 1.3.8.7). Catalysed by butyryl-CoA dehydrogenase: Arc42, 124157195; acyl-CoA dehydrogenase: Mcad; short-chain 2-methylacyl-CoA dehydrogenase: 124155410.
Links (S)-2-Methylbutanoyl-CoA and CoA. (S)-2-Methylbutanoyl-CoA + Enzyme N6-(dihydrolipoyl)lysine <=> CoA + [Dihydrolipoyllysine-residue (2-methylpropanoyl)transferase] S-(2-methylbutanoyl)dihydrolipoyllysine (R03174, EC 2.3.1.168). Catalysed by 2-oxoisovalerate dehydrogenase E2 component (dihydrolipoyl transacylase): Dbct (124170649).
(2E,6E)-Farnesol <=> 2-trans,6-trans-Farnesal. (2E,6E)-Farnesol + NADP+ <=> 2-trans,6-trans-Farnesal + NADPH + H+ (R03264, EC 1.1.1.216). Catalysed by NADP+-dependent farnesol dehydrogenase: 124161418, 124161563, 124161566, 124161601, 124161602, 124161603, 124161607, 124162193, 124162368, 124162392, 124162689, 124162738.
5-Phosphoribosylamine <=> 5'-Phosphoribosylglycinamide. ATP + 5-Phosphoribosylamine + Glycine <=> ADP + Orthophosphate + 5'-Phosphoribosylglycinamide (R04144, EC 6.3.4.13). Catalysed by phosphoribosylamine--glycine ligase / phosphoribosylglycinamide formyltransferase / phosphoribosylformylglycinamidine cyclo-ligase: Gart (124158892).
5'-Phosphoribosylglycinamide <=> 5'-Phosphoribosyl-N-formylglycinamide. 10-Formyltetrahydrofolate + 5'-Phosphoribosylglycinamide <=> Tetrahydrofolate + 5'-Phosphoribosyl-N-formylglycinamide (R04325, EC 2.1.2.2). Catalysed by phosphoribosylamine--glycine ligase / phosphoribosylglycinamide formyltransferase / phosphoribosylformylglycinamidine cyclo-ligase: Gart.
5'-Phosphoribosyl-N-formylglycinamide <=> 2-(Formamido)-N1-(5'-phosphoribosyl)acetamidine. ATP + 5'-Phosphoribosyl-N-formylglycinamide + L-Glutamine + H2O <=> ADP + Orthophosphate + 2-(Formamido)-N1-(5'-phosphoribosyl)acetamidine + L-Glutamate (R04463, EC 6.3.5.3). Catalysed by phosphoribosylformylglycinamidine synthase: Pfas (124161849).
2-(Formamido)-N1-(5'-phosphoribosyl)acetamidine <=> Aminoimidazole ribotide. ATP + 2-(Formamido)-N1-(5'-phosphoribosyl)acetamidine <=> ADP + Orthophosphate + Aminoimidazole ribotide (R04208, EC 6.3.3.1). Catalysed by phosphoribosylamine--glycine ligase / phosphoribosylglycinamide formyltransferase / phosphoribosylformylglycinamidine cyclo-ligase: Gart.
1-(5-Phospho-D-ribosyl)-5-amino-4-imidazolecarboxylate <=> Aminoimidazole ribotide. 1-(5-Phospho-D-ribosyl)-5-amino-4-imidazolecarboxylate <=> Aminoimidazole ribotide + CO2 (R04209, EC 4.1.1.21). Catalysed by phosphoribosylaminoimidazole carboxylase / phosphoribosylaminoimidazole-succinocarboxamide synthase: Paics (124168472).
1-(5-Phospho-D-ribosyl)-5-amino-4-imidazolecarboxylate <=> 1-(5'-Phosphoribosyl)-5-amino-4-(N-succinocarboxamide)-imidazole. ATP + 1-(5-Phospho-D-ribosyl)-5-amino-4-imidazolecarboxylate + L-Aspartate <=> ADP + Orthophosphate + 1-(5'-Phosphoribosyl)-5-amino-4-(N-succinocarboxamide)-imidazole (R04591, EC 6.3.2.6). Catalysed by phosphoribosylaminoimidazole carboxylase / phosphoribosylaminoimidazole-succinocarboxamide synthase: Paics.
1-(5'-Phosphoribosyl)-5-amino-4-(N-succinocarboxamide)-imidazole <=> 1-(5'-Phosphoribosyl)-5-amino-4-imidazolecarboxamide. 1-(5'-Phosphoribosyl)-5-amino-4-(N-succinocarboxamide)-imidazole <=> Fumarate + 1-(5'-Phosphoribosyl)-5-amino-4-imidazolecarboxamide (R04559, EC 4.3.2.2). Catalysed by adenylosuccinate lyase: Adsl (124165975).
1-(5'-Phosphoribosyl)-5-amino-4-imidazolecarboxamide <=> 1-(5'-Phosphoribosyl)-5-formamido-4-imidazolecarboxamide. 10-Formyltetrahydrofolate + 1-(5'-Phosphoribosyl)-5-amino-4-imidazolecarboxamide <=> Tetrahydrofolate + 1-(5'-Phosphoribosyl)-5-formamido-4-imidazolecarboxamide (R04560, EC 2.1.2.3). Catalysed by phosphoribosylaminoimidazolecarboxamide formyltransferase / IMP cyclohydrolase: 124161241.
(2S,3S)-3-Hydroxy-2-methylbutanoyl-CoA <=> 2-Methylacetoacetyl-CoA. (2S,3S)-3-Hydroxy-2-methylbutanoyl-CoA + NAD+ <=> 2-Methylacetoacetyl-CoA + NADH + H+ (R04203, EC 1.1.1.178, 1.1.1.35). Catalysed by 3-hydroxyacyl-CoA dehydrogenase: 124170513; 3-hydroxyacyl-CoA dehydrogenase / 3-hydroxy-2-methylbutyryl-CoA dehydrogenase: scu (124162942).
(2S,3S)-3-Hydroxy-2-methylbutanoyl-CoA <=> 2-Methylbut-2-enoyl-CoA. (2S,3S)-3-Hydroxy-2-methylbutanoyl-CoA <=> 2-Methylbut-2-enoyl-CoA + H2O (R04204, EC 4.2.1.17). Catalysed by enoyl-CoA hydratase: Echs1; enoyl-CoA hydratase / long-chain 3-hydroxyacyl-CoA dehydrogenase: Mtpalpha.
1,7-Dimethylxanthine <=> 1,7-Dimethyluric acid. 1,7-Dimethylxanthine + Oxygen + H2O <=> 1,7-Dimethyluric acid + Hydrogen peroxide (R07977, EC 1.17.3.2). Catalysed by xanthine dehydrogenase/oxidase: LOC124157469 (124157469), ry (124157470).
alpha-D-Glucose <=> alpha-D-Glucose 6-phosphate. alpha-D-Glucose + ADP <=> alpha-D-Glucose 6-phosphate + AMP (R09085, EC 2.7.1.147). Catalysed by ADP-dependent glucokinase: 124154271.
Very-long-chain (3R)-3-hydroxyacyl-CoA <=> Very-long-chain 3-oxoacyl-CoA. Very-long-chain (3R)-3-hydroxyacyl-CoA + NADP+ <=> Very-long-chain 3-oxoacyl-CoA + NADPH + H+ (R10826, EC 1.1.1.330). Catalysed by 17beta-estradiol 17-dehydrogenase / very-long-chain 3-oxoacyl-CoA reductase: spidey (124170899).
Very-long-chain (3R)-3-hydroxyacyl-CoA <=> Very-long-chain trans-2,3-dehydroacyl-CoA. Very-long-chain (3R)-3-hydroxyacyl-CoA <=> Very-long-chain trans-2,3-dehydroacyl-CoA + H2O (R10827, EC 4.2.1.134). Catalysed by very-long-chain (3R)-3-hydroxyacyl-CoA dehydratase: Hacd1 (124160871), Hacd2 (124167365).
Very-long-chain trans-2,3-dehydroacyl-CoA <=> Very-long-chain acyl-CoA. Very-long-chain acyl-CoA + NADP+ <=> Very-long-chain trans-2,3-dehydroacyl-CoA + NADPH + H+ (R10828, EC 1.3.1.93). Catalysed by very-long-chain enoyl-CoA reductase: Sc2 (124157787).
UDP-glucose <=> D-Glucose 1-phosphate. UTP + D-Glucose 1-phosphate <=> Diphosphate + UDP-glucose (R00289, EC 2.7.7.9). Catalysed by UTP--glucose-1-phosphate uridylyltransferase: UGP (124169165).
UDP-glucose <=> Amylose. UDP-glucose + Amylose <=> UDP + Amylose (R00292, EC 2.4.1.11). Catalysed by glycogen synthase: GlyS (124154584); glycogenin: Gyg (124154029).
D-Fructose <=> D-Fructose 6-phosphate. ATP + D-Fructose <=> ADP + D-Fructose 6-phosphate (R00760, EC 2.7.1.1). Catalysed by hexokinase: Hex-A, LOC124160125.
Sucrose <=> D-Fructose. Sucrose + H2O <=> D-Fructose + D-Glucose (R00801, EC 3.2.1.20). Catalysed by alpha-glucosidase: 124163553, 124167685, 124167686, 124167857; lysosomal alpha-glucosidase: LOC124166943 (124166943), LOC124168757 (124168757).
UDP-glucose <=> alpha,alpha'-Trehalose 6-phosphate. UDP-glucose + alpha-D-Glucose 6-phosphate <=> UDP + alpha,alpha'-Trehalose 6-phosphate (R02737, EC 2.4.1.15). Catalysed by trehalose 6-phosphate synthase/phosphatase: LOC124157705 (124157705), LOC124171851 (124171851).
alpha,alpha'-Trehalose 6-phosphate <=> alpha,alpha-Trehalose. alpha,alpha'-Trehalose 6-phosphate + H2O <=> alpha,alpha-Trehalose + Orthophosphate (R02778, EC 3.1.3.12). Catalysed by trehalose 6-phosphate synthase/phosphatase: LOC124157705, LOC124171851.
(S)-3-Methyl-2-oxopentanoic acid + Enzyme N6-(lipoyl)lysine <=> [Dihydrolipoyllysine-residue (2-methylpropanoyl)transferase] S-(2-methylbutanoyl)dihydrolipoyllysine + CO2 (R04225, EC 1.2.4.4). Catalysed by 2-oxoisovalerate dehydrogenase E1 component subunit alpha: BckdhA (124157934); 2-oxoisovalerate dehydrogenase E1 component subunit beta: BckdhB (124157450).
Enzyme N6-(dihydrolipoyl)lysine + NAD+ <=> Enzyme N6-(lipoyl)lysine + NADH + H+ (R07618, EC 1.8.1.4). Catalysed by dihydrolipoyl dehydrogenase: LOC124166960.

Other genes on the map:
124161871: pyruvate dehydrogenase protein X component, mitochondrial-like [K13997]
LOC124164557 (124164557): putative inositol monophosphatase 3 [K15759; EC 3.1.3.7]

Modules complete in this genome:
C10-C20 isoprenoid biosynthesis, non-plant eukaryotes (M00367)
C5 isoprenoid biosynthesis, mevalonate pathway (M00095)
Heme biosynthesis, animals and fungi, glycine => heme (M00868)
